Pathway: Fatty acid biosynthesis - Burkholderia sp. FERM BP-3421
KEGG pathway burf00061
Organism: Burkholderia sp. FERM BP-3421 (Prokaryotes > Bacteria > Betaproteobacteria > Burkholderia)
Genes are placed on KEGG's reference pathway by orthology. The organism may not use every step.
Only part of this genome's gene assignments is listed here.
Class: Metabolism > Lipid metabolism

Fatty acid biosynthesis, elongation (module M00083, complete in this genome):
1. Acetyl-[acyl-carrier protein] + Malonyl-[acyl-carrier protein] => Acetoacetyl-[acp]. Acetyl-[acyl-carrier protein] + Malonyl-[acyl-carrier protein] <=> Acetoacetyl-[acp] + CO2 + Acyl-carrier protein (R04355, EC 2.3.1.179). Catalysed by 3-oxoacyl-[acyl-carrier-protein] synthase II: fabF (Bsp3421_003542).
2. Acetoacetyl-[acp] <=> (3R)-3-Hydroxybutanoyl-[acyl-carrier protein]. (3R)-3-Hydroxybutanoyl-[acyl-carrier protein] + NADP+ <=> Acetoacetyl-[acp] + NADPH + H+ (R04533, EC 1.1.1.100). Catalysed by 3-oxoacyl-[acyl-carrier protein] reductase: Bsp3421_002683, fabG (Bsp3421_003540), Bsp3421_005112.
3. (3R)-3-Hydroxybutanoyl-[acyl-carrier protein] <=> But-2-enoyl-[acyl-carrier protein]. (3R)-3-Hydroxybutanoyl-[acyl-carrier protein] <=> But-2-enoyl-[acyl-carrier protein] + H2O (R04428, EC 4.2.1.59). Catalysed by 3-hydroxyacyl-[acyl-carrier-protein] dehydratase: fabZ (Bsp3421_003884).
4. But-2-enoyl-[acyl-carrier protein] <=> Butyryl-[acp]. Butyryl-[acp] + NAD+ <=> But-2-enoyl-[acyl-carrier protein] + NADH + H+ (R04429, EC 1.3.1.9). Catalysed by enoyl-[acyl-carrier protein] reductase I: fabI (Bsp3421_003824). Alternatively: Butyryl-[acp] + NADP+ <=> But-2-enoyl-[acyl-carrier protein] + NADPH + H+ (R04430, EC 1.3.1.10). Catalysed by enoyl-[acyl-carrier protein] reductase I: fabI.
5. Butyryl-[acp] + Malonyl-[acyl-carrier protein] => 3-Oxohexanoyl-[acp]. Butyryl-[acp] + Malonyl-[acyl-carrier protein] <=> 3-Oxohexanoyl-[acp] + CO2 + Acyl-carrier protein (R04952, EC 2.3.1.179). Catalysed by 3-oxoacyl-[acyl-carrier-protein] synthase II: fabF.
6. 3-Oxohexanoyl-[acp] <=> (3R)-3-Hydroxyhexanoyl-[acyl-carrier protein]. (3R)-3-Hydroxyhexanoyl-[acyl-carrier protein] + NADP+ <=> 3-Oxohexanoyl-[acp] + NADPH + H+ (R04953, EC 1.1.1.100). Catalysed by 3-oxoacyl-[acyl-carrier protein] reductase: Bsp3421_002683, fabG, Bsp3421_005112.
7. (3R)-3-Hydroxyhexanoyl-[acyl-carrier protein] <=> trans-Hex-2-enoyl-[acp]. (3R)-3-Hydroxyhexanoyl-[acyl-carrier protein] <=> trans-Hex-2-enoyl-[acp] + H2O (R04954, EC 4.2.1.59). Catalysed by 3-hydroxyacyl-[acyl-carrier-protein] dehydratase: fabZ.
8. trans-Hex-2-enoyl-[acp] <=> Hexanoyl-[acp]. Hexanoyl-[acp] + NAD+ <=> trans-Hex-2-enoyl-[acp] + NADH + H+ (R04955, EC 1.3.1.9). Catalysed by enoyl-[acyl-carrier protein] reductase I: fabI. Alternatively: Hexanoyl-[acp] + NADP+ <=> trans-Hex-2-enoyl-[acp] + NADPH + H+ (R04956, EC 1.3.1.10). Catalysed by enoyl-[acyl-carrier protein] reductase I: fabI.
9. Hexanoyl-[acp] + Malonyl-[acyl-carrier protein] => 3-Oxooctanoyl-[acp]. Hexanoyl-[acp] + Malonyl-[acyl-carrier protein] <=> 3-Oxooctanoyl-[acp] + CO2 + Acyl-carrier protein (R04957, EC 2.3.1.179). Catalysed by 3-oxoacyl-[acyl-carrier-protein] synthase II: fabF.
10. 3-Oxooctanoyl-[acp] <=> (3R)-3-Hydroxyoctanoyl-[acyl-carrier protein]. (3R)-3-Hydroxyoctanoyl-[acyl-carrier protein] + NADP+ <=> 3-Oxooctanoyl-[acp] + NADPH + H+ (R04536, EC 1.1.1.100). Catalysed by 3-oxoacyl-[acyl-carrier protein] reductase: Bsp3421_002683, fabG, Bsp3421_005112.
11. (3R)-3-Hydroxyoctanoyl-[acyl-carrier protein] <=> trans-Oct-2-enoyl-[acp]. (3R)-3-Hydroxyoctanoyl-[acyl-carrier protein] <=> trans-Oct-2-enoyl-[acp] + H2O (R04537, EC 4.2.1.59). Catalysed by 3-hydroxyacyl-[acyl-carrier-protein] dehydratase: fabZ.
12. trans-Oct-2-enoyl-[acp] <=> Octanoyl-[acp]. Octanoyl-[acp] + NAD+ <=> trans-Oct-2-enoyl-[acp] + NADH + H+ (R04958, EC 1.3.1.9). Catalysed by enoyl-[acyl-carrier protein] reductase I: fabI. Alternatively: Octanoyl-[acp] + NADP+ <=> trans-Oct-2-enoyl-[acp] + NADPH + H+ (R04959, EC 1.3.1.10). Catalysed by enoyl-[acyl-carrier protein] reductase I: fabI.
13. Octanoyl-[acp] + Malonyl-[acyl-carrier protein] => 3-Oxodecanoyl-[acp]. Octanoyl-[acp] + Malonyl-[acyl-carrier protein] <=> 3-Oxodecanoyl-[acp] + CO2 + Acyl-carrier protein (R04960, EC 2.3.1.179). Catalysed by 3-oxoacyl-[acyl-carrier-protein] synthase II: fabF.
14. 3-Oxodecanoyl-[acp] <=> (3R)-3-Hydroxydecanoyl-[acyl-carrier protein]. (3R)-3-Hydroxydecanoyl-[acyl-carrier protein] + NADP+ <=> 3-Oxodecanoyl-[acp] + NADPH (R04534, EC 1.1.1.100). Catalysed by 3-oxoacyl-[acyl-carrier protein] reductase: Bsp3421_002683, fabG, Bsp3421_005112.
15. (3R)-3-Hydroxydecanoyl-[acyl-carrier protein] <=> trans-Dec-2-enoyl-[acp]. (3R)-3-Hydroxydecanoyl-[acyl-carrier protein] <=> trans-Dec-2-enoyl-[acp] + H2O (R04535, EC 4.2.1.59). Catalysed by 3-hydroxyacyl-[acyl-carrier-protein] dehydratase: fabZ.
16. trans-Dec-2-enoyl-[acp] <=> Decanoyl-[acp]. Decanoyl-[acp] + NAD+ <=> trans-Dec-2-enoyl-[acp] + NADH + H+ (R04961, EC 1.3.1.9). Catalysed by enoyl-[acyl-carrier protein] reductase I: fabI. Alternatively: Decanoyl-[acp] + NADP+ <=> trans-Dec-2-enoyl-[acp] + NADPH + H+ (R04962, EC 1.3.1.10). Catalysed by enoyl-[acyl-carrier protein] reductase I: fabI.
17. Decanoyl-[acp] + Malonyl-[acyl-carrier protein] => 3-Oxododecanoyl-[acp]. Decanoyl-[acp] + Malonyl-[acyl-carrier protein] <=> 3-Oxododecanoyl-[acp] + CO2 + Acyl-carrier protein (R04963, EC 2.3.1.179). Catalysed by 3-oxoacyl-[acyl-carrier-protein] synthase II: fabF.
18. 3-Oxododecanoyl-[acp] <=> (3R)-3-Hydroxydodecanoyl-[acyl-carrier protein]. (3R)-3-Hydroxydodecanoyl-[acyl-carrier protein] + NADP+ <=> 3-Oxododecanoyl-[acp] + NADPH + H+ (R04964, EC 1.1.1.100). Catalysed by 3-oxoacyl-[acyl-carrier protein] reductase: Bsp3421_002683, fabG, Bsp3421_005112.
19. (3R)-3-Hydroxydodecanoyl-[acyl-carrier protein] <=> trans-Dodec-2-enoyl-[acp]. (3R)-3-Hydroxydodecanoyl-[acyl-carrier protein] <=> trans-Dodec-2-enoyl-[acp] + H2O (R04965, EC 4.2.1.59). Catalysed by 3-hydroxyacyl-[acyl-carrier-protein] dehydratase: fabZ.
20. trans-Dodec-2-enoyl-[acp] <=> Dodecanoyl-[acyl-carrier protein]. Dodecanoyl-[acyl-carrier protein] + NAD+ <=> trans-Dodec-2-enoyl-[acp] + NADH + H+ (R04724, EC 1.3.1.9). Catalysed by enoyl-[acyl-carrier protein] reductase I: fabI. Alternatively: Dodecanoyl-[acyl-carrier protein] + NADP+ <=> trans-Dodec-2-enoyl-[acp] + NADPH + H+ (R04725, EC 1.3.1.10). Catalysed by enoyl-[acyl-carrier protein] reductase I: fabI.
21. Dodecanoyl-[acyl-carrier protein] + Malonyl-[acyl-carrier protein] => 3-Oxotetradecanoyl-[acp]. Dodecanoyl-[acyl-carrier protein] + Malonyl-[acyl-carrier protein] <=> 3-Oxotetradecanoyl-[acp] + CO2 + Acyl-carrier protein (R04726, EC 2.3.1.179). Catalysed by 3-oxoacyl-[acyl-carrier-protein] synthase II: fabF.
22. 3-Oxotetradecanoyl-[acp] <=> (3R)-3-Hydroxytetradecanoyl-[acyl-carrier protein]. (3R)-3-Hydroxytetradecanoyl-[acyl-carrier protein] + NADP+ <=> 3-Oxotetradecanoyl-[acp] + NADPH + H+ (R04566, EC 1.1.1.100). Catalysed by 3-oxoacyl-[acyl-carrier protein] reductase: Bsp3421_002683, fabG, Bsp3421_005112.
23. (3R)-3-Hydroxytetradecanoyl-[acyl-carrier protein] <=> trans-Tetradec-2-enoyl-[acp]. (3R)-3-Hydroxytetradecanoyl-[acyl-carrier protein] <=> trans-Tetradec-2-enoyl-[acp] + H2O (R04568, EC 4.2.1.59). Catalysed by 3-hydroxyacyl-[acyl-carrier-protein] dehydratase: fabZ.
24. trans-Tetradec-2-enoyl-[acp] <=> Tetradecanoyl-[acp]. Tetradecanoyl-[acp] + NAD+ <=> trans-Tetradec-2-enoyl-[acp] + NADH + H+ (R04966, EC 1.3.1.9). Catalysed by enoyl-[acyl-carrier protein] reductase I: fabI. Alternatively: Tetradecanoyl-[acp] + NADP+ <=> trans-Tetradec-2-enoyl-[acp] + NADPH + H+ (R04967, EC 1.3.1.10). Catalysed by enoyl-[acyl-carrier protein] reductase I: fabI.
25. Tetradecanoyl-[acp] + Malonyl-[acyl-carrier protein] => 3-Oxohexadecanoyl-[acp]. Tetradecanoyl-[acp] + Malonyl-[acyl-carrier protein] <=> 3-Oxohexadecanoyl-[acp] + CO2 + Acyl-carrier protein (R04968, EC 2.3.1.179). Catalysed by 3-oxoacyl-[acyl-carrier-protein] synthase II: fabF.
26. 3-Oxohexadecanoyl-[acp] <=> (3R)-3-Hydroxypalmitoyl-[acyl-carrier protein]. (3R)-3-Hydroxypalmitoyl-[acyl-carrier protein] + NADP+ <=> 3-Oxohexadecanoyl-[acp] + NADPH + H+ (R04543, EC 1.1.1.100). Catalysed by 3-oxoacyl-[acyl-carrier protein] reductase: Bsp3421_002683, fabG, Bsp3421_005112.
27. (3R)-3-Hydroxypalmitoyl-[acyl-carrier protein] <=> trans-Hexadec-2-enoyl-[acp]. (3R)-3-Hydroxypalmitoyl-[acyl-carrier protein] <=> trans-Hexadec-2-enoyl-[acp] + H2O (R04544, EC 4.2.1.59). Catalysed by 3-hydroxyacyl-[acyl-carrier-protein] dehydratase: fabZ.
28. trans-Hexadec-2-enoyl-[acp] <=> Hexadecanoyl-[acp]. Hexadecanoyl-[acp] + NAD+ <=> trans-Hexadec-2-enoyl-[acp] + NADH + H+ (R04969, EC 1.3.1.9). Catalysed by enoyl-[acyl-carrier protein] reductase I: fabI. Alternatively: Hexadecanoyl-[acp] + NADP+ <=> trans-Hexadec-2-enoyl-[acp] + NADPH + H+ (R04970, EC 1.3.1.10). Catalysed by enoyl-[acyl-carrier protein] reductase I: fabI.

Further reactions:
* Acetyl-CoA <=> Malonyl-CoA. ATP + Acetyl-CoA + HCO3- <=> ADP + Orthophosphate + Malonyl-CoA (R00742, EC 6.4.1.2). Catalysed by acetyl-CoA carboxylase, biotin carboxylase subunit: accC (Bsp3421_006508); acetyl-CoA carboxylase carboxyl transferase subunit beta: accD (Bsp3421_002721); acetyl-CoA carboxylase biotin carboxyl carrier protein: accB (Bsp3421_006509).
* Malonyl-CoA => Malonyl-[acyl-carrier protein]. Malonyl-CoA + Acyl-carrier protein <=> CoA + Malonyl-[acyl-carrier protein] (R01626, EC 2.3.1.39). Catalysed by [acyl-carrier-protein] S-malonyltransferase: fabD (Bsp3421_003539), mdcH (Bsp3421_003739).
* Hexadecanoic acid => Palmitoyl-CoA. ATP + Hexadecanoic acid + CoA <=> AMP + Palmitoyl-CoA + Diphosphate (R01280, EC 6.2.1.3). Catalysed by long-chain-fatty-acid---CoA ligase: Bsp3421_000502; long-chain-fatty-acid---CoA ligase: Bsp3421_002466.
* Acyl-[acyl-carrier protein] + Malonyl-[acyl-carrier protein] => 3-Oxoacyl-[acyl-carrier protein]. Acyl-[acyl-carrier protein] + Malonyl-[acyl-carrier protein] <=> 3-Oxoacyl-[acyl-carrier protein] + CO2 + Acyl-carrier protein (R02768, EC 2.3.1.179). Catalysed by 3-oxoacyl-[acyl-carrier-protein] synthase II: fabF.
* 3-Oxoacyl-[acyl-carrier protein] <=> (3R)-3-Hydroxyacyl-[acyl-carrier protein]. (3R)-3-Hydroxyacyl-[acyl-carrier protein] + NADP+ <=> 3-Oxoacyl-[acyl-carrier protein] + NADPH + H+ (R02767, EC 1.1.1.100). Catalysed by 3-oxoacyl-[acyl-carrier protein] reductase: Bsp3421_002683, fabG, Bsp3421_005112.
* (3R)-3-Hydroxyacyl-[acyl-carrier protein] <=> trans-2,3-Dehydroacyl-[acyl-carrier protein]. (3R)-3-Hydroxyacyl-[acyl-carrier protein] <=> trans-2,3-Dehydroacyl-[acyl-carrier protein] + H2O (R10208, EC 4.2.1.59). Catalysed by 3-hydroxyacyl-[acyl-carrier-protein] dehydratase: fabZ.
* trans-2,3-Dehydroacyl-[acyl-carrier protein] <=> Acyl-[acyl-carrier protein]. Acyl-[acyl-carrier protein] + NAD+ <=> trans-2,3-Dehydroacyl-[acyl-carrier protein] + NADH + H+ (R01403, EC 1.3.1.9). Catalysed by enoyl-[acyl-carrier protein] reductase I: fabI.
* trans-2,3-Dehydroacyl-[acyl-carrier protein] <=> Acyl-[acyl-carrier protein]. Acyl-[acyl-carrier protein] + NADP+ <=> trans-2,3-Dehydroacyl-[acyl-carrier protein] + NADPH + H+ (R01404, EC 1.3.1.10). Catalysed by enoyl-[acyl-carrier protein] reductase I: fabI.
* Hexadecanoyl-[acp] + Malonyl-[acyl-carrier protein] => 3-Oxostearoyl-[acp]. Hexadecanoyl-[acp] + Malonyl-[acyl-carrier protein] <=> 3-Oxostearoyl-[acp] + Acyl-carrier protein + CO2 (R07762, EC 2.3.1.179). Catalysed by 3-oxoacyl-[acyl-carrier-protein] synthase II: fabF.
* 3-Oxostearoyl-[acp] <=> (3R)-3-Hydroxyoctadecanoyl-[acyl-carrier protein]. 3-Oxostearoyl-[acp] + NADPH + H+ <=> (3R)-3-Hydroxyoctadecanoyl-[acyl-carrier protein] + NADP+ (R07763, EC 1.1.1.100). Catalysed by 3-oxoacyl-[acyl-carrier protein] reductase: Bsp3421_002683, fabG, Bsp3421_005112.
* (3R)-3-Hydroxyoctadecanoyl-[acyl-carrier protein] <=> (2E)-Octadecenoyl-[acp]. (3R)-3-Hydroxyoctadecanoyl-[acyl-carrier protein] <=> (2E)-Octadecenoyl-[acp] + H2O (R07764, EC 2.3.1.-, 4.2.1.-). Catalysed by 3-hydroxyacyl-[acyl-carrier-protein] dehydratase: fabZ.
* (2E)-Octadecenoyl-[acp] <=> Octadecanoyl-[acyl-carrier protein]. (2E)-Octadecenoyl-[acp] + NADH + H+ <=> Octadecanoyl-[acyl-carrier protein] + NAD+ (R07765, EC 1.3.1.9). Catalysed by enoyl-[acyl-carrier protein] reductase I: fabI.
* Long-chain fatty acid => Long-chain acyl-CoA. ATP + Long-chain fatty acid + CoA <=> AMP + Diphosphate + Long-chain acyl-CoA (R00390, EC 6.2.1.3). Catalysed by long-chain-fatty-acid---CoA ligase: Bsp3421_000502; long-chain-fatty-acid---CoA ligase: Bsp3421_002466.

Modules complete in this genome:
* beta-Oxidation, acyl-CoA synthesis (M00086)
* Fatty acid biosynthesis, elongation (M00083)
